Biosynthesis of secondary metabolites - Mycolicibacterium goodii (part 2 of 3)
KEGG pathway mgo01110
Organism: Mycolicibacterium goodii (Prokaryotes > Bacteria > Actinomycetota > Mycolicibacterium)
The steps and any description are KEGG's general ones. This genome's genes are matched to them by orthology.

## Phenylalanine biosynthesis, chorismate => phenylpyruvate => phenylalanine (module M00024, partly present)
Step 2: Prephenate <=> Phenylpyruvate. Prephenate <=> Phenylpyruvate + H2O + CO2 (R01373, EC 4.2.1.51, 4.2.1.91). Catalysed by cyclohexadienyl dehydratase: AFA91_22535; prephenate dehydratase: AFA91_04440.
Step 3: Phenylpyruvate <=> L-Phenylalanine. L-Phenylalanine + 2-Oxoglutarate <=> Phenylpyruvate + L-Glutamate (R00694, EC 2.6.1.9). Catalysed by histidinol-phosphate aminotransferase: AFA91_02545, AFA91_04085, AFA91_23845, AFA91_31440.

## dTDP-L-Rha biosynthesis, Glc-1P => dTDP-L-Rha (module M00793, partly present)
Step 1: D-Glucose 1-phosphate <=> dTDP-glucose. dTTP + D-Glucose 1-phosphate <=> Diphosphate + dTDP-glucose (R02328, EC 2.7.7.24). Catalysed by glucose-1-phosphate thymidylyltransferase: AFA91_08870, AFA91_10875.
Step 2: dTDP-glucose <=> dTDP-4-oxo-6-deoxy-D-glucose. dTDP-glucose <=> dTDP-4-oxo-6-deoxy-D-glucose + H2O (R06513, EC 4.2.1.46). Catalysed by dTDP-glucose 4,6-dehydratase: AFA91_30090, AFA91_31340.
Step 3: dTDP-4-oxo-6-deoxy-D-glucose <=> dTDP-4-dehydro-beta-L-rhamnose (R06514, EC 5.1.3.13). Catalysed by dTDP-4-dehydrorhamnose 3,5-epimerase: AFA91_10910, AFA91_31345.
Step 4: dTDP-4-dehydro-beta-L-rhamnose <=> dTDP-L-rhamnose. Reaction R02777. No gene is listed for this step.

## Further reactions
Obtusifoliol <=> 4alpha-Methyl-5alpha-ergosta-8,14,24(28)-trien-3beta-ol. Obtusifoliol + 3 [Reduced NADPH---hemoprotein reductase] + 3 Oxygen <=> 4alpha-Methyl-5alpha-ergosta-8,14,24(28)-trien-3beta-ol + Formate + 3 [Oxidized NADPH---hemoprotein reductase] + 4 H2O (R05731, EC 1.14.14.154). Catalysed by sterol 14alpha-demethylase: AFA91_11405.
Lanosterol <=> 4,4-Dimethyl-5alpha-cholesta-8,14,24-trien-3beta-ol. Lanosterol + 3 [Reduced NADPH---hemoprotein reductase] + 3 Oxygen <=> 4,4-Dimethyl-5alpha-cholesta-8,14,24-trien-3beta-ol + Formate + 3 [Oxidized NADPH---hemoprotein reductase] + 4 H2O (R05640, EC 1.14.14.154). Catalysed by sterol 14alpha-demethylase: AFA91_11405.
OPC8-CoA <=> trans-2-Enoyl-OPC8-CoA. OPC8-CoA + FAD <=> trans-2-Enoyl-OPC8-CoA + FADH2 (R07888, EC 1.3.3.6). Catalysed by acyl-CoA oxidase: AFA91_18075.
3-Oxo-OPC8-CoA <=> OPC6-CoA. OPC6-CoA + Acetyl-CoA <=> CoA + 3-Oxo-OPC8-CoA (R07891, EC 2.3.1.16). Catalysed by acetyl-CoA acyltransferase: AFA91_10755, AFA91_10810, AFA91_14625, AFA91_16445, AFA91_23135, AFA91_24820.
OPC6-CoA <=> trans-2-Enoyl-OPC6-CoA. OPC6-CoA + FAD <=> trans-2-Enoyl-OPC6-CoA + FADH2 (R07892, EC 1.3.3.6). Catalysed by acyl-CoA oxidase: AFA91_18075.
3-Oxo-OPC6-CoA <=> OPC4-CoA. OPC4-CoA + Acetyl-CoA <=> CoA + 3-Oxo-OPC6-CoA (R07895, EC 2.3.1.16). Catalysed by acetyl-CoA acyltransferase: AFA91_10755, AFA91_10810, AFA91_14625, AFA91_16445, AFA91_23135, AFA91_24820.
OPC4-CoA <=> trans-2-Enoyl-OPC4-CoA. OPC4-CoA + FAD <=> trans-2-Enoyl-OPC4-CoA + FADH2 (R07896, EC 1.3.3.6). Catalysed by acyl-CoA oxidase: AFA91_18075.
3-Oxo-OPC4-CoA <=> (+)-7-Isojasmonic acid CoA. (+)-7-Isojasmonic acid CoA + Acetyl-CoA <=> CoA + 3-Oxo-OPC4-CoA (R07899, EC 2.3.1.16). Catalysed by acetyl-CoA acyltransferase: AFA91_10755, AFA91_10810, AFA91_14625, AFA91_16445, AFA91_23135, AFA91_24820.
Acetyl-CoA <=> Acetoacetyl-CoA. 2 Acetyl-CoA <=> CoA + Acetoacetyl-CoA (R00238, EC 2.3.1.16, 2.3.1.9). Catalysed by acetyl-CoA C-acetyltransferase: AFA91_08810, AFA91_09690, AFA91_10755, AFA91_10810, AFA91_11140, AFA91_12080, AFA91_13050, AFA91_14265, AFA91_15900, AFA91_19315, AFA91_20135, AFA91_21830, AFA91_28220, AFA91_28245, AFA91_29440; acetyl-CoA acyltransferase: AFA91_10755, AFA91_10810, AFA91_14625, AFA91_16445, AFA91_23135, AFA91_24820.
(5S,6S)-6-Amino-5-hydroxycyclohexa-1,3-diene-1-carboxylate <=> (1R,6S)-6-Amino-5-oxocyclohex-2-ene-1-carboxylate (R09707, EC 5.3.3.17). Catalysed by trans-2,3-dihydro-3-hydroxyanthranilate isomerase: AFA91_05885.
5-Methylphenazine-1-carboxylate <=> Pyocyanine. 5-Methylphenazine-1-carboxylate + NADH + Oxygen <=> Pyocyanine + NAD+ + CO2 + H2O (R11346, EC 1.14.13.218). Catalysed by 5-methylphenazine-1-carboxylate 1-monooxygenase: AFA91_20850.
2-Phosphoglycolate <=> Glycolate. 2-Phosphoglycolate + H2O <=> Glycolate + Orthophosphate (R01334, EC 3.1.3.18). Catalysed by phosphoglycolate phosphatase: AFA91_18560.
Glycolate + Oxygen <=> Glyoxylate + Hydrogen peroxide (R00475, EC 1.1.3.15). Catalysed by glycolate dehydrogenase FAD-linked subunit: AFA91_08350, AFA91_15345.
Hydrogen peroxide <=> Oxygen. 2 Hydrogen peroxide <=> Oxygen + 2 H2O (R00009, EC 1.11.1.6). Catalysed by catalase: AFA91_21400, AFA91_22360.
Glyoxylate + L-Glutamate <=> 2-Oxoglutarate + Glycine. Glycine + 2-Oxoglutarate <=> Glyoxylate + L-Glutamate (R00372, EC 2.6.1.-). Catalysed by 2-aminoadipate transaminase: AFA91_27085.
Glycine <=> L-Serine. 5,10-Methylenetetrahydrofolate + Glycine + H2O <=> Tetrahydrofolate + L-Serine (R00945, EC 2.1.2.1). Catalysed by glycine hydroxymethyltransferase: AFA91_14380.
Hydroxypyruvate <=> D-Glycerate. D-Glycerate + NAD+ <=> Hydroxypyruvate + NADH + H+ (R01388, EC 1.1.1.26). Catalysed by glyoxylate reductase: AFA91_03760.
Glycine <=> Ammonia. Glycine + Tetrahydrofolate + NAD+ <=> 5,10-Methylenetetrahydrofolate + Ammonia + CO2 + NADH + H+ (R01221, EC 1.4.1.27). Catalysed by glycine cleavage system P protein (glycine dehydrogenase): AFA91_21670; dihydrolipoyl dehydrogenase: AFA91_00740; glycine cleavage system T protein (aminomethyltransferase): AFA91_18710; glycine cleavage system H protein: AFA91_21645.
2-Methoxy-6-all-trans-polyprenyl-1,4-benzoquinol <=> 5-Methoxy-2-methyl-3-(all-trans-polyprenyl)benzene-1,4-diol. S-Adenosyl-L-methionine + 2-Methoxy-6-all-trans-polyprenyl-1,4-benzoquinol <=> S-Adenosyl-L-homocysteine + 5-Methoxy-2-methyl-3-(all-trans-polyprenyl)benzene-1,4-diol (R09737, EC 2.1.1.201). Catalysed by demethylmenaquinone methyltransferase / 2-methoxy-6-polyprenyl-1,4-benzoquinol methylase: AFA91_33085.
D-Fructose 6-phosphate <=> D-Mannose 6-phosphate. D-Mannose 6-phosphate <=> D-Fructose 6-phosphate (R00772, EC 5.3.1.8). Catalysed by mannose-6-phosphate isomerase: AFA91_29730, AFA91_32035.
D-Mannose 6-phosphate <=> D-Mannose 1-phosphate (R01818, EC 5.4.2.8). Catalysed by phosphomannomutase: manB (AFA91_29740), AFA91_30445.
D-Mannose 1-phosphate <=> GDP-mannose. GTP + D-Mannose 1-phosphate <=> Diphosphate + GDP-mannose (R00885, EC 2.7.7.13). Catalysed by mannose-1-phosphate guanylyltransferase: AFA91_29775.
L-Galactose <=> L-Galactono-1,4-lactone. L-Galactose + NAD+ <=> L-Galactono-1,4-lactone + NADH + H+ (R07675, EC 1.1.1.122). Catalysed by D-threo-aldose 1-dehydrogenase: AFA91_19760, AFA91_23070.
Anthraniloyl-CoA <=> 2-Methylquinolin-4-ol. Anthraniloyl-CoA + 2 Malonyl-CoA <=> 2-Methylquinolin-4-ol + 3 CO2 + 3 CoA (R12049, EC 2.3.1.-). Catalysed by acyl carrier protein: AFA91_18475, AFA91_28485.
Indoleglycerol phosphate <=> Indole. Indoleglycerol phosphate <=> Indole + D-Glyceraldehyde 3-phosphate (R02340, EC 4.2.1.20). Catalysed by tryptophan synthase alpha chain: AFA91_23760; tryptophan synthase beta chain: AFA91_23765; tryptophan synthase beta chain: AFA91_23375.
L-4-Hydroxyphenylglycine + L-Arginine + L-Serine <=> Nocardicin G. 5 ATP + 3 L-4-Hydroxyphenylglycine + L-Arginine + L-Serine + H2O <=> 5 AMP + 5 Diphosphate + Nocardicin G + L-4-Hydroxyphenylglycyl-L-arginine (R10880). Catalysed by MbtH protein: AFA91_06965.
Fe-coproporphyrin III <=> Heme. Fe-coproporphyrin III + 2 Hydrogen peroxide <=> Heme + 2 CO2 + 4 H2O (R11522, EC 1.3.98.5). Catalysed by hydrogen peroxide-dependent heme synthase: AFA91_25575.
L-Arogenate <=> L-Phenylalanine. L-Arogenate <=> L-Phenylalanine + H2O + CO2 (R00691, EC 4.2.1.51, 4.2.1.91). Catalysed by cyclohexadienyl dehydratase: AFA91_22535; prephenate dehydratase: AFA91_04440.
Lanosterol <=> 4,4-Dimethyl-5alpha-cholesta-8,14,24-trien-3beta-ol. Lanosterol + 6 Reduced ferredoxin + 6 H+ + 3 Oxygen <=> 4,4-Dimethyl-5alpha-cholesta-8,14,24-trien-3beta-ol + Formate + 6 Oxidized ferredoxin + 4 H2O (R12323, EC 1.14.15.36). Catalysed by sterol 14alpha-demethylase: AFA91_11405.
Acyl-carrier protein + Malonyl-CoA <=> Malonyl-[acyl-carrier protein]. Malonyl-CoA + Acyl-carrier protein <=> CoA + Malonyl-[acyl-carrier protein] (R01626, EC 2.3.1.39). Catalysed by [acyl-carrier-protein] S-malonyltransferase: AFA91_18480, AFA91_32080.
Links Long-chain acyl-[acyl-carrier protein] + Malonyl-[acyl-carrier protein] and Acyl-carrier protein + Long-chain 3-oxoacyl-[acyl-carrier protein]. Long-chain acyl-[acyl-carrier protein] + Malonyl-[acyl-carrier protein] <=> Long-chain 3-oxoacyl-[acyl-carrier protein] + CO2 + Acyl-carrier protein (R13258, EC 2.3.1.293). Catalysed by meromycolic acid 3-oxoacyl-[acyl-carrier protein] synthase I: AFA91_18470.
Links Very-long-chain acyl-[acyl-carrier protein] + Malonyl-[acyl-carrier protein] and Acyl-carrier protein + Very-long-chain 3-oxoacyl-[acyl-carrier protein]. Very-long-chain acyl-[acyl-carrier protein] + Malonyl-[acyl-carrier protein] <=> Very-long-chain 3-oxoacyl-[acyl-carrier protein] + CO2 + Acyl-carrier protein (R13262, EC 2.3.1.293). Catalysed by meromycolic acid 3-oxoacyl-[acyl-carrier protein] synthase I: AFA91_18470.
Ultra-long-chain mono-unsaturated acyl-[acyl-carrier protein] + Malonyl-[acyl-carrier protein] <=> Ultra-long-chain mono-unsaturated 3-oxo-fatty acyl-[acyl-carrier protein]. Ultra-long-chain mono-unsaturated acyl-[acyl-carrier protein] + Malonyl-[acyl-carrier protein] <=> Ultra-long-chain mono-unsaturated 3-oxo-fatty acyl-[acyl-carrier protein] + CO2 + Acyl-carrier protein (R13266, EC 2.3.1.293). Catalysed by meromycolic acid 3-oxoacyl-[acyl-carrier protein] synthase I: AFA91_18470.
Ultra-long-chain mono-unsaturated 3-oxo-fatty acyl-[acyl-carrier protein] <=> Ultra-long-chain mono-unsaturated (3R)-3-hydroxyacyl-[acyl-carrier protein]. Ultra-long-chain mono-unsaturated (3R)-3-hydroxyacyl-[acyl-carrier protein] + NADP+ <=> Ultra-long-chain mono-unsaturated 3-oxo-fatty acyl-[acyl-carrier protein] + NADPH + H+ (R13267, EC 1.1.1.-). Catalysed by meromycolic acid 3-oxoacyl-[acyl-carrier protein] reductase: AFA91_24110.
Ultra-long-chain mono-unsaturated (3R)-3-hydroxyacyl-[acyl-carrier protein] <=> Ultra-long-chain mono-unsaturated trans-2-enoyl-[acyl-carrier protein]. Ultra-long-chain mono-unsaturated (3R)-3-hydroxyacyl-[acyl-carrier protein] <=> Ultra-long-chain mono-unsaturated trans-2-enoyl-[acyl-carrier protein] + H2O (R13268, EC 4.2.1.-). Catalysed by meromycolic acid (3R)-3-hydroxyacyl-[acyl-carrier protein] dehydratase HadA: AFA91_32190; meromycolic acid (3R)-3-hydroxyacyl-[acyl-carrier protein] dehydratase HadB: AFA91_32185; meromycolic acid (3R)-3-hydroxyacyl-[acyl-carrier protein] dehydratase HadAB: AFA91_05765.
Ultra-long-chain mono-unsaturated trans-2-enoyl-[acyl-carrier protein] <=> Ultra-long-chain mono-unsaturated acyl-[acyl-carrier protein]. Ultra-long-chain mono-unsaturated acyl-[acyl-carrier protein] + NAD+ <=> Ultra-long-chain mono-unsaturated trans-2-enoyl-[acyl-carrier protein] + NADH + H+ (R13269, EC 1.3.1.118). Catalysed by meromycolic acid enoyl-[acyl-carrier protein] reductase: AFA91_24105.
Ultra-long-chain di-unsaturated acyl-[acyl-carrier protein] + Malonyl-[acyl-carrier protein] <=> Ultra-long-chain di-unsaturated 3-oxo-fatty acyl-[acyl-carrier protein]. Ultra-long-chain di-unsaturated acyl-[acyl-carrier protein] + Malonyl-[acyl-carrier protein] <=> Ultra-long-chain di-unsaturated 3-oxo-fatty acyl-[acyl-carrier protein] + CO2 + Acyl-carrier protein (R13270, EC 2.3.1.294). Catalysed by meromycolic acid 3-oxoacyl-[acyl-carrier protein] synthase II: AFA91_18465, AFA91_32665.
Ultra-long-chain di-unsaturated 3-oxo-fatty acyl-[acyl-carrier protein] <=> Ultra-long-chain di-unsaturated (3R)-3-hydroxyacyl-[acyl-carrier protein]. Ultra-long-chain di-unsaturated (3R)-3-hydroxyacyl-[acyl-carrier protein] + NADP+ <=> Ultra-long-chain di-unsaturated 3-oxo-fatty acyl-[acyl-carrier protein] + NADPH + H+ (R13271, EC 1.1.1.-). Catalysed by meromycolic acid 3-oxoacyl-[acyl-carrier protein] reductase: AFA91_24110.
Ultra-long-chain di-unsaturated (3R)-3-hydroxyacyl-[acyl-carrier protein] <=> Ultra-long-chain di-unsaturated trans-2-enoyl-[acyl-carrier protein]. Ultra-long-chain di-unsaturated (3R)-3-hydroxyacyl-[acyl-carrier protein] <=> Ultra-long-chain di-unsaturated trans-2-enoyl-[acyl-carrier protein] + H2O (R13272, EC 4.2.1.-). Catalysed by meromycolic acid (3R)-3-hydroxyacyl-[acyl-carrier protein] dehydratase HadB: AFA91_32185; meromycolic acid (3R)-3-hydroxyacyl-[acyl-carrier protein] dehydratase HadC: AFA91_32180; meromycolic acid (3R)-3-hydroxyacyl-[acyl-carrier protein] dehydratase HadD: AFA91_00445.
Ultra-long-chain di-unsaturated trans-2-enoyl-[acyl-carrier protein] <=> Ultra-long-chain di-unsaturated acyl-[acyl-carrier protein]. Ultra-long-chain di-unsaturated acyl-[acyl-carrier protein] + NAD+ <=> Ultra-long-chain di-unsaturated trans-2-enoyl-[acyl-carrier protein] + NADH + H+ (R13273, EC 1.3.1.118). Catalysed by meromycolic acid enoyl-[acyl-carrier protein] reductase: AFA91_24105.
Acetyl-CoA <=> Malonyl-CoA. ATP + Acetyl-CoA + HCO3- <=> ADP + Orthophosphate + Malonyl-CoA (R00742, EC 6.4.1.2). Catalysed by acetyl-CoA carboxylase biotin carboxyl carrier protein: AFA91_29375; acetyl-CoA/propionyl-CoA/long-chain acyl-CoA carboxylase, biotin carboxylase, biotin carboxyl carrier protein: AFA91_29945; acetyl-CoA/propionyl-CoA carboxylase carboxyl transferase subunit: AFA91_18460.
Acetaldehyde <=> Acetate. Acetaldehyde + NAD+ + H2O <=> Acetate + NADH + H+ (R00710, EC 1.2.1.3). Catalysed by aldehyde dehydrogenase (NAD+): AFA91_03750, AFA91_08340, AFA91_08375, AFA91_08460, AFA91_09440, AFA91_09815, AFA91_11425, AFA91_16610, AFA91_19475, AFA91_19560, AFA91_19845, AFA91_22835.
Acetate <=> Acetyl-CoA. ATP + Acetate + CoA <=> AMP + Diphosphate + Acetyl-CoA (R00235, EC 6.2.1.1). Catalysed by acetyl-CoA synthetase: AFA91_01790, AFA91_03130, AFA91_09780, AFA91_12420.
Propanoyl-CoA + Acetyl-CoA <=> 2-Methylacetoacetyl-CoA. Propanoyl-CoA + Acetyl-CoA <=> CoA + 2-Methylacetoacetyl-CoA (R00927, EC 2.3.1.16). Catalysed by acetyl-CoA acyltransferase: AFA91_10755, AFA91_10810, AFA91_14625, AFA91_16445, AFA91_23135, AFA91_24820.
cis-beta-D-Glucosyl-2-hydroxycinnamate <=> cis-2-Hydroxycinnamate. cis-beta-D-Glucosyl-2-hydroxycinnamate + H2O <=> cis-2-Hydroxycinnamate + D-Glucose (R04998, EC 3.2.1.21). Catalysed by beta-glucosidase: AFA91_26795.
Acetaldehyde <=> Acetate. Acetaldehyde + NADP+ + H2O <=> Acetate + NADPH + H+ (R00711, EC 1.2.1.-). Catalysed by aldehyde dehydrogenase: AFA91_00750, AFA91_23075, AFA91_31200.
Malonyl-CoA <=> Dodecanoyl-[acyl-carrier protein]. Malonyl-CoA + Acetyl-CoA <=> Dodecanoyl-[acyl-carrier protein] (R11671). Catalysed by 3-oxoacyl-[acyl-carrier protein] reductase: AFA91_01460, AFA91_01800, AFA91_02120, AFA91_02965, AFA91_06305, AFA91_06435, AFA91_08130, fabG (AFA91_08805), AFA91_09445, AFA91_09675, AFA91_16365, AFA91_16435, AFA91_18315, AFA91_18355, AFA91_26225, AFA91_27520, AFA91_28250, AFA91_28905, AFA91_31665, AFA91_31670, AFA91_32730; [acyl-carrier-protein] S-malonyltransferase: AFA91_18480, AFA91_32080.
Phosphoenolpyruvate + Glycerone <=> Pyruvate + Glycerone phosphate (R01012, EC 2.7.1.121). Catalysed by phosphoenolpyruvate---glycerone phosphotransferase subunit DhaK: AFA91_08700, AFA91_28525.
Pyruvate <=> Phosphoenolpyruvate. ATP + Pyruvate <=> ADP + Phosphoenolpyruvate (R00200, EC 2.7.1.40). Catalysed by pyruvate kinase: AFA91_07655, AFA91_23730.
Pyruvate <=> Acetyl-CoA. Pyruvate + CoA + NAD+ <=> Acetyl-CoA + CO2 + NADH + H+ (R00209, EC 1.2.1.104). Catalysed by pyruvate dehydrogenase E1 component: AFA91_09385, AFA91_18490; dihydrolipoyl dehydrogenase: AFA91_00740; pyruvate dehydrogenase E2 component (dihydrolipoyllysine-residue acetyltransferase): AFA91_13855, AFA91_18685.
Pyruvate <=> Acetyl-CoA. 2 Reduced ferredoxin + Acetyl-CoA + CO2 + 2 H+ <=> 2 Oxidized ferredoxin + Pyruvate + CoA (R01196, EC 1.2.7.11). Catalysed by 2-oxoglutarate/2-oxoacid ferredoxin oxidoreductase subunit alpha: AFA91_17325; 2-oxoglutarate/2-oxoacid ferredoxin oxidoreductase subunit beta: AFA91_17330.
Oxaloacetate <=> Phosphoenolpyruvate. GTP + Oxaloacetate <=> GDP + Phosphoenolpyruvate + CO2 (R00431, EC 4.1.1.32). Catalysed by phosphoenolpyruvate carboxykinase (GTP): AFA91_08060.
Oxaloacetate <=> Phosphoenolpyruvate. ITP + Oxaloacetate <=> IDP + Phosphoenolpyruvate + CO2 (R00726, EC 4.1.1.32). Catalysed by phosphoenolpyruvate carboxykinase (GTP): AFA91_08060.
Sinapyl alcohol <=> Syringyl lignin (R03919, EC 1.11.1.21). Catalysed by catalase-peroxidase: AFA91_04270, AFA91_21310, AFA91_22490.
Dopamine <=> 3,4-Dihydroxyphenylacetaldehyde. Dopamine + H2O + Oxygen <=> 3,4-Dihydroxyphenylacetaldehyde + Ammonia + Hydrogen peroxide (R04300, EC 1.4.3.21, 1.4.3.4). Catalysed by monoamine oxidase: AFA91_28880; primary-amine oxidase: AFA91_12450, AFA91_20820, tynA (AFA91_26910).
L-Tyrosine <=> 3-(4-Hydroxyphenyl)pyruvate. L-Tyrosine + 2-Oxoglutarate <=> 3-(4-Hydroxyphenyl)pyruvate + L-Glutamate (R00734, EC 2.6.1.9). Catalysed by histidinol-phosphate aminotransferase: AFA91_02545, AFA91_04085, AFA91_23845, AFA91_31440.
Coniferyl alcohol <=> Guaiacyl lignin (R02596, EC 1.11.1.21). Catalysed by catalase-peroxidase: AFA91_04270, AFA91_21310, AFA91_22490.
4-Coumaryl alcohol <=> p-Hydroxyphenyl lignin (R04007, EC 1.11.1.21). Catalysed by catalase-peroxidase: AFA91_04270, AFA91_21310, AFA91_22490.
Isopentenyl diphosphate + Geranyl diphosphate <=> 2-cis,6-trans-Farnesyl diphosphate. Geranyl diphosphate + Isopentenyl diphosphate <=> 2-cis,6-trans-Farnesyl diphosphate + Diphosphate (R08528, EC 2.5.1.68). Catalysed by short-chain Z-isoprenyl diphosphate synthase: AFA91_14345.
2-cis,6-trans-Farnesyl diphosphate <=> trans,octacis-Decaprenyl diphosphate. 2-cis,6-trans-Farnesyl diphosphate + 7 Isopentenyl diphosphate <=> trans,octacis-Decaprenyl diphosphate + 7 Diphosphate (R09244, EC 2.5.1.86). Catalysed by trans,polycis-decaprenyl diphosphate synthase: AFA91_18000.
Dimethylallyl diphosphate <=> tRNA containing 6-isopentenyladenosine. Dimethylallyl diphosphate + tRNA adenine <=> Diphosphate + tRNA containing 6-isopentenyladenosine (R01122, EC 2.5.1.75). Catalysed by tRNA dimethylallyltransferase: AFA91_25825.
Dimethylallyl diphosphate <=> 1-Hydroxy-2-methyl-2-butenyl 4-diphosphate. Dimethylallyl diphosphate + 2 Oxidized ferredoxin + H2O <=> 1-Hydroxy-2-methyl-2-butenyl 4-diphosphate + 2 Reduced ferredoxin + 2 H+ (R08210, EC 1.17.7.4). Catalysed by 4-hydroxy-3-methylbut-2-en-1-yl diphosphate reductase: AFA91_02200, AFA91_14510.
Menaquinone <=> Menaquinol. Menaquinone + H+ + NADH <=> Menaquinol + NAD+ (R02964, EC 1.6.5.2). Catalysed by NAD(P)H dehydrogenase (quinone): AFA91_06135, AFA91_08200, AFA91_12845; NAD(P)H dehydrogenase (quinone): AFA91_19210, AFA91_27655; NAD(P)H dehydrogenase (quinone): AFA91_02130, AFA91_13190.
Phenazine-1-carboxylate <=> 1-Hydroxyphenazine. Phenazine-1-carboxylate + NADH + Oxygen + H+ <=> 1-Hydroxyphenazine + NAD+ + CO2 + H2O (R11578, EC 1.14.13.218). Catalysed by 5-methylphenazine-1-carboxylate 1-monooxygenase: AFA91_20850.
2,3-Dihydroxybenzoate <=> Enterochelin. 6 ATP + 3 2,3-Dihydroxybenzoate + 3 L-Serine <=> Enterochelin + 6 AMP + 6 Diphosphate (R07644, EC 6.3.2.14). Catalysed by enterobactin synthetase component D / holo-[acyl-carrier protein] synthase: AFA91_26290.
Phylloquinol <=> Phylloquinone. Phylloquinone + NADH + H+ <=> Phylloquinol + NAD+ (R03816, EC 1.6.5.2). Catalysed by NAD(P)H dehydrogenase (quinone): AFA91_06135, AFA91_08200, AFA91_12845; NAD(P)H dehydrogenase (quinone): AFA91_19210, AFA91_27655; NAD(P)H dehydrogenase (quinone): AFA91_02130, AFA91_13190.
Diacetyl <=> (S)-Acetoin. Diacetyl + NADH + H+ <=> (S)-Acetoin + NAD+ (R09078, EC 1.1.1.304). Catalysed by meso-butanediol dehydrogenase / (S,S)-butanediol dehydrogenase / diacetyl reductase: AFA91_15410, AFA91_24255.
L-Valine <=> 3-Methyl-2-oxobutanoic acid. L-Valine + Pyruvate <=> 3-Methyl-2-oxobutanoic acid + L-Alanine (R01215, EC 2.6.1.66). Catalysed by alanine-synthesizing transaminase: AFA91_01980.
2-Oxoglutarate <=> Succinyl-CoA. 2 Reduced ferredoxin + Succinyl-CoA + CO2 + 2 H+ <=> 2 Oxidized ferredoxin + 2-Oxoglutarate + CoA (R01197, EC 1.2.7.11, 1.2.7.3). Catalysed by 2-oxoglutarate/2-oxoacid ferredoxin oxidoreductase subunit alpha: AFA91_17325; 2-oxoglutarate/2-oxoacid ferredoxin oxidoreductase subunit beta: AFA91_17330.
2-Oxoglutarate <=> Succinyl-CoA. 2-Oxoglutarate + CoA + NAD+ <=> Succinyl-CoA + CO2 + NADH + H+ (R08549, EC 1.2.1.105). Catalysed by dihydrolipoyl dehydrogenase: AFA91_00740; 2-oxoglutarate dehydrogenase E2 component (dihydrolipoamide succinyltransferase): AFA91_09380; multifunctional 2-oxoglutarate metabolism enzyme: kgd (AFA91_15280).
L-Glutamate <=> 2-Oxoglutarate. 2 L-Glutamate + NADP+ <=> L-Glutamine + 2-Oxoglutarate + NADPH + H+ (R00114, EC 1.4.1.13). Catalysed by glutamate synthase (NADPH) large chain: AFA91_04625; glutamate synthase (NADPH) small chain: gltD (AFA91_04620), gltD (AFA91_23735).
L-Glutamate <=> L-Glutamyl 5-phosphate. ATP + L-Glutamate <=> ADP + L-Glutamyl 5-phosphate (R00239, EC 2.7.2.11). Catalysed by glutamate 5-kinase: AFA91_17435.
L-Glutamate <=> N-Acetyl-L-glutamate. Acetyl-CoA + L-Glutamate <=> CoA + N-Acetyl-L-glutamate (R00259, EC 2.3.1.1). Catalysed by amino-acid N-acetyltransferase: AFA91_26025; glutamate N-acetyltransferase / amino-acid N-acetyltransferase: AFA91_21090; N-acetylglutamate synthase: AFA91_01200.
N-Acetyl-L-glutamate <=> N-Acetyl-L-glutamate 5-phosphate. ATP + N-Acetyl-L-glutamate <=> ADP + N-Acetyl-L-glutamate 5-phosphate (R02649, EC 2.7.2.8). Catalysed by acetylglutamate kinase: AFA91_21095.
L-Glutamate + L-Aspartate 4-semialdehyde <=> 2-Oxoglutarate + L-2,4-Diaminobutanoate (R06977, EC 2.6.1.76). Catalysed by diaminobutyrate-2-oxoglutarate transaminase: AFA91_20560.
Uroporphyrinogen I <=> Coproporphyrinogen I. Uroporphyrinogen I <=> Coproporphyrinogen I + 4 CO2 (R04972, EC 4.1.1.37). Catalysed by uroporphyrinogen decarboxylase: AFA91_25585.
Coproporphyrinogen III <=> Coproporphyrin III. Coproporphyrinogen III + 3 Oxygen <=> Coproporphyrin III + 3 Hydrogen peroxide (R04178, EC 1.3.3.15). Catalysed by protoporphyrinogen/coproporphyrinogen III oxidase: AFA91_25580.
Protoporphyrin <=> Magnesium protoporphyrin. ATP + Protoporphyrin + Magnesium cation + H2O <=> ADP + Orthophosphate + Magnesium protoporphyrin + 2 H+ (R03877, EC 6.6.1.1). Catalysed by magnesium chelatase subunit D: AFA91_20100, AFA91_26435; magnesium chelatase subunit I: AFA91_13095.
Heme <=> Heme O. Heme + H2O + trans,trans-Farnesyl diphosphate <=> Heme O + Diphosphate (R07411, EC 2.5.1.141). Catalysed by heme o synthase: AFA91_24290.
Heme O <=> Heme A. Heme O + H2O + 2 Acceptor <=> Heme A + 2 Reduced acceptor (R07412, EC 1.17.99.9). Catalysed by heme a synthase: AFA91_24230.
3-Phospho-D-glycerate <=> 3-Phospho-D-glyceroyl phosphate. ATP + 3-Phospho-D-glycerate <=> ADP + 3-Phospho-D-glyceroyl phosphate (R01512, EC 2.7.2.3). Catalysed by phosphoglycerate kinase: pgk (AFA91_24370).
3-Phospho-D-glycerate <=> 3-Phosphonooxypyruvate. 3-Phospho-D-glycerate + NAD+ <=> 3-Phosphonooxypyruvate + NADH + H+ (R01513, EC 1.1.1.95). Catalysed by D-3-phosphoglycerate dehydrogenase / 2-oxoglutarate reductase: AFA91_27640.
L-Serine <=> Pyruvate. L-Serine <=> Pyruvate + Ammonia (R00220, EC 4.3.1.17, 4.3.1.19). Catalysed by L-serine dehydratase: AFA91_22545; threonine dehydratase: AFA91_22155, AFA91_23965.
L-Serine <=> O-Phospho-L-serine. O-Phospho-L-serine + H2O <=> L-Serine + Orthophosphate (R00582, EC 3.1.3.3). Catalysed by phosphoserine phosphatase: AFA91_27925.
O-Phospho-L-serine <=> 3-Phosphonooxypyruvate. O-Phospho-L-serine + 2-Oxoglutarate <=> 3-Phosphonooxypyruvate + L-Glutamate (R04173, EC 2.6.1.52). Catalysed by phosphoserine aminotransferase: AFA91_12260.
L-Serine <=> L-Cysteine. L-Serine + Hydrogen sulfide <=> L-Cysteine + H2O (R00891, EC 4.2.1.22). Catalysed by cystathionine beta-synthase: AFA91_14280.
L-Serine <=> L-Cystathionine. L-Serine + L-Homocysteine <=> L-Cystathionine + H2O (R01290, EC 4.2.1.22). Catalysed by cystathionine beta-synthase: AFA91_14280.
L-Cystathionine <=> L-Cysteine. L-Cystathionine + H2O <=> L-Cysteine + Ammonia + 2-Oxobutanoate (R01001, EC 4.4.1.1). Catalysed by cystathionine gamma-lyase: AFA91_27560.
L-Homocysteine <=> L-Methionine. 5-Methyltetrahydrofolate + L-Homocysteine <=> Tetrahydrofolate + L-Methionine (R00946, EC 2.1.1.13). Catalysed by 5-methyltetrahydrofolate--homocysteine methyltransferase: AFA91_19170.
2-(2'-Methylthio)ethylmalic acid <=> 3-(2'-Methylthio)ethylmalic acid (R08620, EC 4.2.1.170). Catalysed by 3-isopropylmalate/(R)-2-methylmalate dehydratase large subunit: AFA91_27025, AFA91_27595.
2-Oxo-5-methylthiopentanoic acid <=> Homomethionine. 2-Oxo-5-methylthiopentanoic acid + L-Amino acid <=> Homomethionine + 2-Oxo acid (R08622, EC 2.6.1.-). Catalysed by branched-chain amino acid aminotransferase: AFA91_01550, AFA91_18715.
L-Homocysteine <=> L-Methionine. 5-Methyltetrahydropteroyltri-L-glutamate + L-Homocysteine <=> Tetrahydropteroyltri-L-glutamate + L-Methionine (R04405, EC 2.1.1.14). Catalysed by 5-methyltetrahydropteroyltriglutamate--homocysteine methyltransferase: AFA91_09170.
D-Glycerate <=> 2-Phospho-D-glycerate. D-Glycerate + ATP <=> 2-Phospho-D-glycerate + ADP (R08572, EC 2.7.1.165). Catalysed by glycerate 2-kinase: AFA91_26905.
2-Phospho-D-glycerate <=> Phosphoenolpyruvate. 2-Phospho-D-glycerate <=> Phosphoenolpyruvate + H2O (R00658, EC 4.2.1.11). Catalysed by enolase 1/2/3: AFA91_13635.
2-Phospho-D-glycerate <=> 3-Phospho-D-glycerate (R01518, EC 5.4.2.11). Catalysed by 2,3-bisphosphoglycerate-dependent phosphoglycerate mutase: gpmA (AFA91_00600), AFA91_19425, AFA91_26640.
Ammonia <=> L-Glutamine. L-Glutamine + H2O <=> L-Glutamate + Ammonia (R00256, EC 3.5.1.2, 6.3.5.5). Catalysed by carbamoyl-phosphate synthase large subunit: carB; carbamoyl-phosphate synthase small subunit: AFA91_24555; phosphoribosylformylglycinamidine synthase subunit PurQ / glutaminase: AFA91_11565.
L-Proline <=> (S)-1-Pyrroline-5-carboxylate. L-Proline + NAD+ <=> (S)-1-Pyrroline-5-carboxylate + NADH + H+ (R01248, EC 1.5.1.2). Catalysed by pyrroline-5-carboxylate reductase: AFA91_00465.
L-Proline <=> (S)-1-Pyrroline-5-carboxylate. L-Proline + NADP+ <=> (S)-1-Pyrroline-5-carboxylate + NADPH + H+ (R01251, EC 1.5.1.2). Catalysed by pyrroline-5-carboxylate reductase: AFA91_00465.
L-Proline <=> (S)-1-Pyrroline-5-carboxylate. L-Proline + Quinone <=> (S)-1-Pyrroline-5-carboxylate + Hydroquinone (R01253, EC 1.5.5.2). Catalysed by proline dehydrogenase: AFA91_14950.
ATP + Glycerol <=> ADP + sn-Glycerol 3-phosphate (R00847, EC 2.7.1.30). Catalysed by glycerol kinase: glpK (AFA91_03370), glpK (AFA91_05770), glpK (AFA91_05785).
Links sn-Glycerol 3-phosphate and Glycerol. sn-Glycerol 3-phosphate + H2O <=> Glycerol + Orthophosphate (R00841, EC 3.1.3.21). Catalysed by glycerol-1-phosphatase: AFA91_21200.
Links 1-Acylglycerol and Glycerol. 1-Acylglycerol + H2O <=> Glycerol + Fatty acid (R01351, EC 3.1.1.23). Catalysed by acylglycerol lipase: AFA91_07885.
Links D-Glyceraldehyde and D-Glycerate. D-Glyceraldehyde + NAD+ + H2O <=> D-Glycerate + NADH + H+ (R01752, EC 1.2.1.3). Catalysed by aldehyde dehydrogenase (NAD+): AFA91_03750, AFA91_08340, AFA91_08375, AFA91_08460, AFA91_09440, AFA91_09815, AFA91_11425, AFA91_16610, AFA91_19475, AFA91_19560, AFA91_19845, AFA91_22835.
CDP-diacylglycerol <=> Phosphatidylserine. CDP-diacylglycerol + L-Serine <=> CMP + Phosphatidylserine (R01800, EC 2.7.8.8). Catalysed by CDP-diacylglycerol---serine O-phosphatidyltransferase: AFA91_01005.
Phosphatidylserine <=> Phosphatidylethanolamine. Phosphatidylserine <=> Phosphatidylethanolamine + CO2 (R02055, EC 4.1.1.65). Catalysed by phosphatidylserine decarboxylase: AFA91_01000.
Phosphatidate <=> CDP-diacylglycerol. CTP + Phosphatidate <=> Diphosphate + CDP-diacylglycerol (R01799, EC 2.7.7.41). Catalysed by phosphatidate cytidylyltransferase: AFA91_26850.
Phosphatidate <=> 1-Acyl-sn-glycerol 3-phosphate. Phosphatidate + CoA <=> 1-Acyl-sn-glycerol 3-phosphate + Acyl-CoA (R02241, EC 2.3.1.51). Catalysed by 1-acyl-sn-glycerol-3-phosphate acyltransferase: AFA91_18860.
1,2-Diacyl-sn-glycerol <=> Phosphatidate. ATP + 1,2-Diacyl-sn-glycerol <=> ADP + Phosphatidate (R02240, EC 2.7.1.107). Catalysed by diacylglycerol kinase (ATP): AFA91_18425.
Links Triacylglycerol and 1,2-Diacyl-sn-glycerol. Triacylglycerol + CoA <=> 1,2-Diacyl-sn-glycerol + Acyl-CoA (R02251, EC 2.3.1.20). Catalysed by wax synthase / diacylglycerol O-acyltransferase: AFA91_03950, AFA91_14415, AFA91_16990, AFA91_18615, AFA91_29505; diacylglycerol O-acyltransferase / trehalose O-mycolyltransferase / mycolyltransferase Ag85: AFA91_04340, AFA91_04345, AFA91_05150, AFA91_21960, AFA91_28690, AFA91_33145.
ADP <=> ATP. ATP + NDP <=> ADP + Nucleoside triphosphate (R00331, EC 2.7.4.6). Catalysed by nucleoside-diphosphate kinase: AFA91_17410.
L-Ornithine <=> L-Glutamate 5-semialdehyde. L-Ornithine + 2-Oxoglutarate <=> L-Glutamate 5-semialdehyde + L-Glutamate (R00667, EC 2.6.1.13). Catalysed by ornithine--oxo-acid transaminase: rocD (AFA91_31850).
L-Glutamate 5-semialdehyde <=> L-Glutamyl 5-phosphate. L-Glutamate 5-semialdehyde + Orthophosphate + NADP+ <=> L-Glutamyl 5-phosphate + NADPH + H+ (R03313, EC 1.2.1.41). Catalysed by glutamate-5-semialdehyde dehydrogenase: proA (AFA91_17505).
N-Acetyl-L-glutamate 5-semialdehyde <=> N-Acetyl-L-glutamate 5-phosphate. N-Acetyl-L-glutamate 5-semialdehyde + Orthophosphate + NADP+ <=> N-Acetyl-L-glutamate 5-phosphate + NADPH + H+ (R03443, EC 1.2.1.38). Catalysed by N-acetyl-gamma-glutamyl-phosphate reductase: AFA91_21085.
N-Methylputrescine <=> 1-Methylpyrrolinium. N-Methylputrescine + Oxygen + H+ <=> 1-Methylpyrrolinium + Hydrogen peroxide + Ammonia (R04027, EC 1.4.3.21). Catalysed by primary-amine oxidase: AFA91_12450, AFA91_20820, tynA.
S-Adenosylmethioninamine + Putrescine <=> Spermidine. S-Adenosylmethioninamine + Putrescine <=> 5'-Methylthioadenosine + Spermidine (R01920, EC 2.5.1.16). Catalysed by spermidine synthase: AFA91_27740.
sn-Glycerol 3-phosphate <=> Glycerone phosphate. sn-Glycerol 3-phosphate + NAD+ <=> Glycerone phosphate + NADH + H+ (R00842, EC 1.1.1.94). Catalysed by glycerol-3-phosphate dehydrogenase (NAD(P)+): AFA91_27565, AFA91_32990.
sn-Glycerol 3-phosphate <=> Glycerone phosphate. sn-Glycerol 3-phosphate + NADP+ <=> Glycerone phosphate + NADPH + H+ (R00844, EC 1.1.1.94). Catalysed by glycerol-3-phosphate dehydrogenase (NAD(P)+): AFA91_27565, AFA91_32990.
sn-Glycerol 3-phosphate <=> Glycerone phosphate. sn-Glycerol 3-phosphate + FAD <=> Glycerone phosphate + FADH2 (R00848, EC 1.1.5.3). Catalysed by glycerol-3-phosphate dehydrogenase: AFA91_05790, AFA91_18440, AFA91_30325.
sn-Glycerol 3-phosphate <=> 1-Acyl-sn-glycerol 3-phosphate. sn-Glycerol 3-phosphate + Acyl-CoA <=> 1-Acyl-sn-glycerol 3-phosphate + CoA (R00851, EC 2.3.1.15). Catalysed by glycerol-3-phosphate O-acyltransferase: AFA91_17000.
D-Ribulose 5-phosphate <=> D-Xylulose 5-phosphate (R01529, EC 5.1.3.1). Catalysed by ribulose-phosphate 3-epimerase: AFA91_21855, AFA91_24455.
2-Polyprenyl-6-methoxy-1,4-benzoquinone <=> 2-Polyprenyl-3-methyl-6-methoxy-1,4-benzoquinone. 2-Polyprenyl-6-methoxy-1,4-benzoquinone + S-Adenosyl-L-methionine <=> 2-Polyprenyl-3-methyl-6-methoxy-1,4-benzoquinone + S-Adenosyl-L-homocysteine (R08774). Catalysed by demethylmenaquinone methyltransferase / 2-methoxy-6-polyprenyl-1,4-benzoquinol methylase: AFA91_33085.
D-Fructose 6-phosphate <=> D-Fructose 1,6-bisphosphate. ATP + D-Fructose 6-phosphate <=> ADP + D-Fructose 1,6-bisphosphate (R00756, EC 2.7.1.11). Catalysed by ATP-dependent phosphofructokinase / diphosphate-dependent phosphofructokinase: AFA91_27700.
D-Fructose 1,6-bisphosphate <=> Glycerone phosphate + D-Glyceraldehyde 3-phosphate (R01068, EC 4.1.2.13). Catalysed by fructose-bisphosphate aldolase, class I: AFA91_22270; fructose-bisphosphate aldolase, class II: AFA91_01650, AFA91_09545.
